One subsystem of Escherichia fergusonii ATCC 35469 (cgj-tang/MAMBO_MCMC_run), a genome-scale metabolic model of Escherichia fergusonii ATCC 35469: 5 reactions and 1 gene.
The model file names no subsystems; reactions are grouped by the subsystem or pathway that their identifiers have in BiGG, VMH, KEGG or MetaCyc, so a group may be only a fragment of its pathway.

1. FMNH2-dependent monooxygenase, EC 1.14.14.5
   Reduced FMN + Isethionic acid + O2 → FMN + glycolaldehyde + H2O + H+ + Sulfite  (cytosol)
   Genes: g.2499.peg.966 [g462]

2. FMNH2-dependent monooxygenase (methanesulfonate), EC 1.14.14.34, 1.14.14.5, 1.14.14.
   Reduced FMN + methanesulfonate + O2 → formaldehyde + FMN + H2O + H+ + Sulfite  (cytosol)
   Genes: g.2499.peg.966 [g462]

3. FMNH2-dependent monooxygenase (ethanesulfonate)
   ethanesulfonate + Reduced FMN + O2 → acetaldehyde + FMN + H2O + H+ + Sulfite  (cytosol)
   Genes: g.2499.peg.966 [g462]

4. FMNH2-dependent monooxygenase (butanesulfonate), EC 1.14.14.5
   butanesulfonate + Reduced FMN + O2 → Butanal + FMN + H2O + H+ + Sulfite  (cytosol)
   Genes: g.2499.peg.966 [g462]

5. FMNH2-dependent monooxygenase (sulfoacetate)
   Reduced FMN + O2 + sulfoacetate → FMN + glyoxylate + H2O + H+ + Sulfite  (cytosol)
   Genes: g.2499.peg.966 [g462]

Subsystem: Inorganic Ion Transport and Metabolism